Methionine Metabolism in an organism or community that the file does not name
Subsystem of SRR9205559.asm1 (Gibbons-Lab/2021_microbiome_course_data), a genome-scale metabolic model of an organism or community that the file does not name. It holds 27 reactions and 21 genes.
The model file names no subsystems; reactions are grouped by the subsystem or pathway that their identifiers have in BiGG, VMH, KEGG or MetaCyc, so a group may be only a fragment of its pathway.

reaction | equation | compartment | EC | gene rule | PMID
ARD_1: Acireductone dioxygenase | 1,2-Dihydroxy-5-(methylthio)pent-1-en-3-one + O2 → 4-Methylthio-2-oxobutanoate + Formate + H+ | cytosol | 1.13.11.54 | - | -
ARAT: Methionine transaminase | 4-Methylthio-2-oxobutanoate + L-Glutamate ⇌ 2-Oxoglutarate + H+ + L-Methionine | cytosol | 2.6.1.5, 2.6.1.57 | k141_4_100 or k141_89_6 | -
METAT: Methionine adenosyltransferase | ATP + H2O + L-Methionine → S-Adenosyl-L-methionine + Phosphate + Diphosphate | cytosol | 2.5.1.6 | k141_95_118 or (k141_79_16 and k141_95_118) | -
CYTOM: Cytosine 5 methyltransferase | S-Adenosyl-L-methionine + Cytosine ⇌ 5-Methylcytosine + S-Adenosyl-L-homocysteine + H+ | cytosol | 2.1.1.37 | - | -
AHCYSNS: S-adenosylhomocysteine nucleosidase | S-Adenosyl-L-homocysteine + H2O → Adenine + S-Ribosyl-L-homocysteine | cytosol | 3.2.2.9 | k141_85_118 | -
AHCi: Adenosylhomocysteinase | S-Adenosyl-L-homocysteine + H2O ⇌ Adenosine + L-Homocysteine | cytosol | 3.3.1.1 | k141_7_66 | -
CYSTS: Cystathionine beta synthase | L-Homocysteine + L-Serine → L-Cystathionine + H2O | cytosol | 4.2.1.22 | k141_1_32 or k141_78_9 | -
CYSTGL: Cystathionine g lyase | L-Cystathionine + H2O → 2-Oxobutanoate + L-Cysteine + Ammonium | cytosol | 4.4.1.1 | k141_11_28 or k141_93_15 | -
METB1: Metb1 (rev) | O Acetyl L homoserine + L-Cysteine ⇌ Acetate + L-Cystathionine + H+ | cytosol | 2.5.1.48 | k141_104_4 or k141_11_28 | -
HCYSS2 | Acetate + H+ + L-Homocysteine + Sulfite + Oxidized thioredoxin → O Acetyl L homoserine + Reduced thioredoxin + Thiosulfate | cytosol | - | k141_93_15 | -
AHSERL: O acetylhomoserine  thiol  lyase | O Acetyl L homoserine + Methanethiol → Acetate + H+ + L-Methionine | cytosol | 2.5.1.49 | k141_93_15 or (k141_104_4 and k141_78_9) | -
METGL: Methionine g lyase | H2O + L-Methionine → 2-Oxobutanoate + Methanethiol + Ammonium | cytosol | 4.4.1.11 | k141_93_15 | -
METOX1s: Methionine oxidation (spontaneous) | Hydrogen peroxide + L-Methionine → H2O + L-Methionine Sulfoxide | cytosol | - | none (spontaneous) | -
METSOXR1: L-methionine-S-oxide reductase | L-Methionine Sulfoxide + Reduced thioredoxin → H2O + L-Methionine + Oxidized thioredoxin | cytosol | 1.8.4.13, 1.8.4.14 | k141_115_66 or k141_93_120 or (k141_115_66 and k141_21_47) or (k141_115_66 and k141_93_120) or (k141_21_47 and k141_97_20) or (k141_93_120 and k141_97_20) | -
METOX2s: Methionine oxidation 2 (spontaneous) | Hydrogen peroxide + L-Methionine → H2O + L-methionine-R-sulfoxide | cytosol | - | none (spontaneous) | -
METSOXR2: L-methionine-R-sulfoxide reductase | L-methionine-R-sulfoxide + Reduced thioredoxin → H2O + L-Methionine + Oxidized thioredoxin | cytosol | 1.8.4.14 | k141_115_66 or k141_93_120 or (k141_115_66 and k141_21_47) or (k141_115_66 and k141_93_120) or (k141_21_47 and k141_97_20) or (k141_93_120 and k141_97_20) | -
MS_1 | L-Homocysteine + 5 Methyltetrahydropteroyltri L glutamate C25H36N8O12 ⇌ Tetrahydropteroyltri L glutamate C24H34N8O12 + L-Methionine | cytosol | - | k141_77_346 | -
AHSERL2: O acetylhomoserine  thiol  lyase | O Acetyl L homoserine + Hydrogen sulfide → Acetate + H+ + L-Homocysteine | cytosol | 2.5.1.49 | k141_104_4 or k141_93_15 | -
HCYSMT: Homocysteine S-methyltransferase | S-Adenosyl-L-methionine + L-Homocysteine → S-Adenosyl-L-homocysteine + H+ + L-Methionine | cytosol | 2.1.1.10 | k141_21_5 or k141_85_113 | -
METS: Methionine synthase | 5-Methyltetrahydrofolate + L-Homocysteine → H+ + L-Methionine + 5,6,7,8-Tetrahydrofolate | cytosol | 2.1.1.13 | k141_21_5 | -
SHSL2: O succinylhomoserine lyase  H2S | Hydrogen sulfide + O-Succinyl-L-homoserine ⇌ L-Homocysteine + Succinate + H+ | cytosol | 2.5.1.-, 2.5.1.48 | k141_104_4 or k141_93_15 | -
SHSL2r: O-succinylhomoserine lyase (H2S) | Hydrogen sulfide + O-Succinyl-L-homoserine ⇌ H+ + L-Homocysteine + Succinate | cytosol | 2.5.1.-, 2.5.1.48 | k141_104_4 or k141_93_15 | -
CYSTL: Cystathionine b-lyase | L-Cystathionine + H2O → L-Homocysteine + Ammonium + Pyruvate | cytosol | 4.4.1.8 | k141_11_28 or k141_4_315 or k141_55_46 or k141_93_15 | -
SHSL1: O-succinylhomoserine lyase (L-cysteine) | L-Cysteine + O-Succinyl-L-homoserine → L-Cystathionine + H+ + Succinate | cytosol | 2.5.1.48 | k141_104_4 or k141_11_28 or k141_93_15 | -
HSERTA: Homoserine O trans acetylase | Acetyl-CoA + L-Homoserine → O Acetyl L homoserine + CoA | cytosol | 2.3.1.31 | k141_89_4 or k141_93_15 | -
HSST: Homoserine O-succinyltransferase | L-Homoserine + Succinyl-CoA → CoA + O-Succinyl-L-homoserine | cytosol | 2.3.1.46 | k141_89_4 | -
SHSL4r: O succinylhomoserine lyase  elimination   reversible | H2O + O-Succinyl-L-homoserine → 2-Oxobutanoate + H+ + Ammonium + Succinate | cytosol | 2.5.1.48, 4.2.99.9 | k141_104_4 | -

Genes: k141_85_118, k141_7_66, k141_93_15, k141_104_4, k141_78_9, k141_4_100, k141_89_6, k141_11_28, k141_4_315, k141_55_46, k141_1_32, k141_21_5, k141_85_113, k141_89_4, k141_95_118, k141_79_16, k141_115_66, k141_93_120, k141_21_47, k141_97_20, k141_77_346